Transport in Bartonella henselae
Subsystem of 38323.36 (emmamglass/PATHGENN), a genome-scale metabolic model of Bartonella henselae. It holds 31 reactions.
The model file names no subsystems; reactions are grouped by the subsystem or pathway that their identifiers have in BiGG, VMH, KEGG or MetaCyc, so a group may be only a fragment of its pathway.

reaction | equation | compartment | EC | gene rule | PMID
calcium (Ca+2) transport via diffusion (extracellular to periplasm) | Ca2+ [extracellular] => Ca2+ [cytosol] | several | - | - | -
tryptophan uptake | L-Tryptophan [extracellular] => L-Tryptophan [cytosol] | several | - | - | -
L-histidine transport via diffusion (extracellular to periplasm) | L-Histidine [extracellular] => L-Histidine [cytosol] | several | - | - | -
Potassium uptake | K+ [extracellular] => K+ [cytosol] | several | 1.A.1.-.- | - | -
L-isoleucine transport via diffusion (extracellular to periplasm) | L-Isoleucine [extracellular] => L-Isoleucine [cytosol] | several | - | - | -
L-methionine transport via diffusion (extracellular to periplasm) | L-Methionine [extracellular] => L-Methionine [cytosol] | several | - | - | -
magnesium transport in/out via permease (no H+) | Mg [extracellular] => Mg [cytosol] | several | 1.A.35.-.- | - | -
Trans-Rxnbwi-115362.Ce.Maizeexp.Lys_Lys | L-Lysine [extracellular] => L-Lysine [cytosol] | several | - | - | -
Pyridoxine active transporter | H2O [cytosol] + ATP [cytosol] + Pyridoxol [extracellular] => ADP [cytosol] + Phosphate [cytosol] + H+ [cytosol] + Pyridoxol [cytosol] | several | - | - | -
TRANS-RXN0-240.cp | BIOT [extracellular] => BIOT [cytosol] | several | - | - | -
cobalt (Co+2) transport via diffusion (extracellular to periplasm) | Co2+ [extracellular] => Co2+ [cytosol] | several | - | - | -
L-threonine transport via diffusion (extracellular to periplasm) | L-Threonine [extracellular] => L-Threonine [cytosol] | several | - | - | -
Trans-Rxnbwi-115362.Ce.Maizeexp.Val_Val | L-Valine [extracellular] => L-Valine [cytosol] | several | - | - | -
Folate Transport (Plasma Membrane) | Folate [extracellular] => Folate [cytosol] | several | - | - | -
L-cysteine transport via diffusion (extracellular to periplasm) | L-Cysteine [extracellular] => L-Cysteine [cytosol] | several | - | - | -
Nicotinamide Transport | Nicotinamide [extracellular] => Nicotinamide [cytosol] | several | - | - | -
manganese transport in via permease (no H+) | Mn2+ [extracellular] => Mn2+ [cytosol] | several | - | - | -
L-proline transport via diffusion (extracellular to periplasm) | L-Proline [extracellular] => L-Proline [cytosol] | several | - | - | -
L-tyrosine transport via diffusion (extracellular to periplasm) | L-Tyrosine [extracellular] => L-Tyrosine [cytosol] | several | - | - | -
chloride (Cl-1) transport via diffusion (extracellular to periplasm) | Cl- [extracellular] => Cl- [cytosol] | several | - | - | -
phosphate transport via diffusion (extracellular to periplasm) | Phosphate [extracellular] => Phosphate [cytosol] | several | - | - | -
L-arginine transport via diffusion (extracellular to periplasm) | L-Arginine [extracellular] => L-Arginine [cytosol] | several | - | - | -
L-leucine transport via diffusion (extracellular to periplasm) | L-Leucine [extracellular] => L-Leucine [cytosol] | several | - | - | -
Riboflavin permease | Riboflavin [extracellular] => Riboflavin [cytosol] | several | - | - | -
L-serine transport via diffusion (extracellular to periplasm) | L-Serine [extracellular] => L-Serine [cytosol] | several | - | - | -
L-phenylalanine transport via diffusion (extracellular to periplasm) | L-Phenylalanine [extracellular] => L-Phenylalanine [cytosol] | several | - | - | -
D-Glucose Transport Via Pep:Pyr Pts | D-Glucose [extracellular] + Phosphoenolpyruvate [cytosol] => Pyruvate [cytosol] + D-glucose-6-phosphate [cytosol] | several | - | - | -
aspartate-glutamate peroxisomal shuttle | L-Glutamate [extracellular] + L-Aspartate [extracellular] => L-Glutamate [cytosol] + L-Aspartate [cytosol] | several | - | - | -
glycine transport in via sodium symport (periplasm) | Glycine [extracellular] + Na+ [extracellular] => Glycine [cytosol] + Na+ [cytosol] | several | - | - | -
Na+ Glutamine symporter | L-Glutamine [extracellular] + Na+ [extracellular] => L-Glutamine [cytosol] + Na+ [cytosol] | several | - | - | -
Asparagine/Na+ symporter | L-Asparagine [extracellular] + Na+ [extracellular] => L-Asparagine [cytosol] + Na+ [cytosol] | several | - | - | -